One subsystem of GCF_009696405.1 (pascalaldo/bigg_models_data), a genome-scale metabolic model of an organism or community that the file does not name: 7 reactions and 7 genes.
The model file names no subsystems; reactions are grouped by the subsystem or pathway that their identifiers have in BiGG, VMH, KEGG or MetaCyc, so a group may be only a fragment of its pathway.

- D-Alanyl-D-alanine + H2O -> 2 D-Alanine in the extracellular space. D alanyl aminopeptidase (EC 3.4.13.22), encoded by CLOINNGCF_009696405_13960. Rhea 20661, 20662; KEGG R07651; MetaNetX MNXR95675.
- L-Glutamine + 5-[(5-phospho-1-deoxyribulos-1-ylamino)methylideneamino]-1-(5-phosphoribosyl)imidazole-4-carboxamide -> 5-Amino-1-(5-Phospho-D-ribosyl)imidazole-4-carboxamide + D-erythro-1-(Imidazol-4-yl)glycerol 3-phosphate + L-Glutamate + H+ in the cytosol. Imidazole glycerol 3 phosphate synthase (EC 2.4.2.-, 4.1.3.-), encoded by CLOINNGCF_009696405_05365. Rhea 24793, 24794; KEGG R04558; MetaNetX MNXR100811.
- D-erythro-1-(Imidazol-4-yl)glycerol 3-phosphate -> H2O + 3-(Imidazol-4-yl)-2-oxopropyl phosphate in the cytosol. Imidazoleglycerol phosphate dehydratase (EC 4.2.1.19), encoded by CLOINNGCF_009696405_05380. Rhea 11040, 11041; KEGG R03457; MetaNetX MNXR100813.
- L-Glutamate + 3-(Imidazol-4-yl)-2-oxopropyl phosphate <-> 2-Oxoglutarate + L-Histidinol phosphate in the cytosol. Histidinol phosphate transaminase (EC 2.6.1.9), encoded by CLOINNGCF_009696405_05375. Rhea 23744, 23745; KEGG R03243; MetaNetX MNXR95852.
- Carbamoyl phosphate + L Ornithine <-> L-Citrulline + H+ + Phosphate in the cytosol. Ornithine carbamoyltransferase (EC 2.1.3.3), encoded by CLOINNGCF_009696405_18885. Rhea 19513, 19514; KEGG R01398; MetaNetX MNXR102137.
- L Methionine S oxide + Reduced thioredoxin -> H2O + L-Methionine + Oxidized thioredoxin in the cytosol. L methionine S oxide reductase  trdrd (EC 1.8.4.13, 1.8.4.14), encoded by CLOINNGCF_009696405_03310 or CLOINNGCF_009696405_14660. KEGG R02025; MetaNetX MNXR101484.
- Hydrogen peroxide + L-Methionine -> H2O + L Methionine S oxide in the cytosol. L methionine S oxide reductase  H2O2, encoded by CLOINNGCF_009696405_14660. MetaNetX MNXR101479.

Subsystem: Amino acids and related molecules